A KEGG organism pathway
Organism: Papaver somniferum (opium poppy) (Eukaryotes > Plants > Eudicots > Poppy family)
The steps and any description are KEGG's general ones. This genome's genes are matched to them by orthology.

Reaction sequence 1:
1. CO2 + D-Ribulose 1,5-bisphosphate => 3-Phospho-D-glycerate. D-Ribulose 1,5-bisphosphate + CO2 + H2O <=> 2 3-Phospho-D-glycerate (R00024, EC 4.1.1.39). Catalysed by ribulose-bisphosphate carboxylase large chain: rbcL (26895709); ribulose-bisphosphate carboxylase small chain: 113275056, 113293231, 113304659, 113306566, 113306640, 113318867, 113318875, 113318903, 113329509, 113329536, 113330054, 113356035, 113356086, 113361997.
2. 3-Phospho-D-glycerate <=> 3-Phospho-D-glyceroyl phosphate. ATP + 3-Phospho-D-glycerate <=> ADP + 3-Phospho-D-glyceroyl phosphate (R01512, EC 2.7.2.3). Catalysed by phosphoglycerate kinase: 113277550, 113279948, 113290047, 113298652, 113306215, 113307786, 113312405, 113313474, 113323295, 113331765, 113337816, 113343431, 113343512, 113343551.
3. 3-Phospho-D-glyceroyl phosphate <=> D-Glyceraldehyde 3-phosphate. D-Glyceraldehyde 3-phosphate + Orthophosphate + NAD+ <=> 3-Phospho-D-glyceroyl phosphate + NADH + H+ (R01061, EC 1.2.1.12). Catalysed by glyceraldehyde 3-phosphate dehydrogenase (phosphorylating): 113276531, 113281052, 113287315, 113295260, 113298191, 113302631. Alternatively: D-Glyceraldehyde 3-phosphate + Orthophosphate + NADP+ <=> 3-Phospho-D-glyceroyl phosphate + NADPH + H+ (R01063, EC 1.2.1.13). Catalysed by glyceraldehyde-3-phosphate dehydrogenase (NADP+) (phosphorylating): 113271433, 113281293, 113289632, 113298929.
4. D-Glyceraldehyde 3-phosphate <=> Glycerone phosphate (R01015, EC 5.3.1.1). Catalysed by triosephosphate isomerase (TIM): 113288868, 113290301, 113312211, 113315762, 113322391.
5. D-Glyceraldehyde 3-phosphate + Glycerone phosphate <=> D-Fructose 1,6-bisphosphate. D-Fructose 1,6-bisphosphate <=> Glycerone phosphate + D-Glyceraldehyde 3-phosphate (R01068, EC 4.1.2.13). Catalysed by fructose-bisphosphate aldolase, class I: 113309123, 113321482, 113321923, 113322499, 113337564, 113348425, 113348940, 113349801, 113357679.
6. D-Fructose 1,6-bisphosphate => D-Fructose 6-phosphate. D-Fructose 1,6-bisphosphate + H2O <=> D-Fructose 6-phosphate + Orthophosphate (R00762, EC 3.1.3.11). Catalysed by fructose-1,6-bisphosphatase I: 113296146, 113311230, 113314464, 113328404, 113335444, 113337238, 113344678, 113344717, 113347255, 113349712, 113357594, 113360846.
7. D-Fructose 6-phosphate + D-Glyceraldehyde 3-phosphate <=> D-Erythrose 4-phosphate + D-Xylulose 5-phosphate (R01067, EC 2.2.1.1). Catalysed by transketolase: 113275213, 113304940, 113311944.
8. D-Erythrose 4-phosphate + Glycerone phosphate => Sedoheptulose 1,7-bisphosphate. Sedoheptulose 1,7-bisphosphate <=> Glycerone phosphate + D-Erythrose 4-phosphate (R01829, EC 4.1.2.13). Catalysed by fructose-bisphosphate aldolase, class I: 113309123, 113321482, 113321923, 113322499, 113337564, 113348425, 113348940, 113349801, 113357679.
9. From the product of step 7: D-Erythrose 4-phosphate + D-Fructose 6-phosphate <=> Sedoheptulose 7-phosphate + D-Glyceraldehyde 3-phosphate. Sedoheptulose 7-phosphate + D-Glyceraldehyde 3-phosphate <=> D-Erythrose 4-phosphate + D-Fructose 6-phosphate (R08575, EC 2.2.1.2). Catalysed by transaldolase: 113271400, 113281331, 113284313, 113355491.
10. From the product of step 8: Sedoheptulose 1,7-bisphosphate => Sedoheptulose 7-phosphate. Sedoheptulose 1,7-bisphosphate + H2O <=> Sedoheptulose 7-phosphate + Orthophosphate (R01845, EC 3.1.3.37). Catalysed by sedoheptulose-bisphosphatase: 113310770, 113338801.
11. Sedoheptulose 7-phosphate + D-Glyceraldehyde 3-phosphate <=> D-Ribose 5-phosphate + D-Xylulose 5-phosphate (R01641, EC 2.2.1.1). Catalysed by transketolase: 113275213, 113304940, 113311944.
12. D-Ribose 5-phosphate <=> D-Ribulose 5-phosphate (R01056, EC 5.3.1.6). Catalysed by ribose 5-phosphate isomerase A: 113296478, 113299021, 113318036, 113318968, 113326586, 113331456, 113339826, 113350557, 113351206, 113353465, 113354115, 113358424.
13. From the product of step 11: D-Xylulose 5-phosphate <=> D-Ribulose 5-phosphate. D-Ribulose 5-phosphate <=> D-Xylulose 5-phosphate (R01529, EC 5.1.3.1). Catalysed by ribulose-phosphate 3-epimerase: 113276590, 113281495, 113300388, 113318794, 113359657.
14. D-Ribulose 5-phosphate => D-Ribulose 1,5-bisphosphate. ATP + D-Ribulose 5-phosphate <=> ADP + D-Ribulose 1,5-bisphosphate (R01523, EC 2.7.1.19). Catalysed by phosphoribulokinase: 113297611, 113301811.

Reaction sequence 2:
1. D-Ribulose 1,5-bisphosphate => 2-Phosphoglycolate + 3-Phospho-D-glycerate. D-Ribulose 1,5-bisphosphate + Oxygen <=> 3-Phospho-D-glycerate + 2-Phosphoglycolate (R03140, EC 4.1.1.39). Catalysed by ribulose-bisphosphate carboxylase large chain: rbcL; ribulose-bisphosphate carboxylase small chain: 113275056, 113293231, 113304659, 113306566, 113306640, 113318867, 113318875, 113318903, 113329509, 113329536, 113330054, 113356035, 113356086, 113361997.
2. 2-Phosphoglycolate => Glycolate. 2-Phosphoglycolate + H2O <=> Glycolate + Orthophosphate (R01334, EC 3.1.3.18). Catalysed by phosphoglycolate phosphatase: 113317744, 113346464, 113348739.
3. Glycolate + Oxygen <=> Glyoxylate + Hydrogen peroxide (R00475, EC 1.1.3.15). Catalysed by (S)-2-hydroxy-acid oxidase: 113283254, 113286808, 113287338, 113288299, 113295425, 113301081, 113326911, 113335533, 113336126.
4. Hydrogen peroxide => Oxygen. 2 Hydrogen peroxide <=> Oxygen + 2 H2O (R00009, EC 1.11.1.6). Catalysed by catalase: 113289593, 113298523, 113333046, 113346811.
5. From the product of step 3: Glyoxylate + L-Glutamate => 2-Oxoglutarate + Glycine. Glycine + 2-Oxoglutarate <=> Glyoxylate + L-Glutamate (R00372, EC 2.6.1.4, 2.6.1.44). Catalysed by alanine-glyoxylate transaminase / (R)-3-amino-2-methylpropionate-pyruvate transaminase: 113283771, 113331955, 113357789; alanine-glyoxylate transaminase / serine-glyoxylate transaminase / serine-pyruvate transaminase: 113313525, 113321704; glutamate--glyoxylate aminotransferase: 113287399, 113288598, 113318436.
* Alternative to step 5: Glyoxylate => Glycine. L-Alanine + Glyoxylate <=> Pyruvate + Glycine (R00369, EC 2.6.1.44). Catalysed by alanine-glyoxylate transaminase / (R)-3-amino-2-methylpropionate-pyruvate transaminase: 113283771, 113331955, 113357789; alanine-glyoxylate transaminase / serine-glyoxylate transaminase / serine-pyruvate transaminase: 113313525, 113321704; glutamate--glyoxylate aminotransferase: 113287399, 113288598, 113318436.
6. Glycine => L-Serine. 5,10-Methylenetetrahydrofolate + Glycine + H2O <=> Tetrahydrofolate + L-Serine (R00945, EC 2.1.2.1). Catalysed by glycine hydroxymethyltransferase: 113271654, 113274042, 113279749, 113279750, 113280554, 113282885, 113283239, 113286604, 113286616, 113290478, 113296660, 113302650, 113310470, 113312581, 113312802, 113312834, 113321755, 113327789, 113328516, 113333776, 113339002, 113349445, 113351391, 113353136, 113356303, 113361126, 113361376, 113362255.
7. L-Serine + Glyoxylate <=> Hydroxypyruvate + Glycine (R00588, EC 2.6.1.45). Catalysed by alanine-glyoxylate transaminase / serine-glyoxylate transaminase / serine-pyruvate transaminase: 113313525, 113321704.
8. Hydroxypyruvate => D-Glycerate. D-Glycerate + NAD+ <=> Hydroxypyruvate + NADH + H+ (R01388, EC 1.1.1.29, 1.1.1.81). Catalysed by glycerate dehydrogenase: 113288971, 113291123; glyoxylate/hydroxypyruvate reductase: 113301760, 113305286. Alternatively: D-Glycerate + NADP+ <=> Hydroxypyruvate + NADPH + H+ (R01392, EC 1.1.1.79, 1.1.1.81). Catalysed by glyoxylate/hydroxypyruvate reductase: 113301760, 113305286; glyoxylate/succinic semialdehyde reductase: 113295541, 113315169, 113334869, 113358223.
9. D-Glycerate => 3-Phospho-D-glycerate. ATP + D-Glycerate <=> ADP + 3-Phospho-D-glycerate (R01514, EC 2.7.1.31). Catalysed by D-glycerate 3-kinase: 113348325, 113349030.
10. From the product of step 7: Glycine => Ammonia. Glycine + Tetrahydrofolate + NAD+ <=> 5,10-Methylenetetrahydrofolate + Ammonia + CO2 + NADH + H+ (R01221, EC 1.4.1.27). Catalysed by glycine cleavage system P protein (glycine dehydrogenase): 113347879, 113349499; dihydrolipoyl dehydrogenase: 113333129, 113334818, 113347002, 113358155; glycine cleavage system T protein (aminomethyltransferase): 113287980, 113303865; glycine cleavage system H protein: 113279389, 113288335, 113290122, 113312771, 113322311, 113345808.

Reaction sequence 3:
1. beta-D-Glucose 6-phosphate => D-Glucono-1,5-lactone 6-phosphate. beta-D-Glucose 6-phosphate + NADP+ <=> D-Glucono-1,5-lactone 6-phosphate + NADPH + H+ (R02736, EC 1.1.1.363, 1.1.1.49). Catalysed by glucose-6-phosphate 1-dehydrogenase: 113271695, 113276556, 113278784, 113281005, 113281557, 113302640, 113304626, 113358055. Alternatively: beta-D-Glucose 6-phosphate + NAD+ <=> D-Glucono-1,5-lactone 6-phosphate + NADH + H+ (R10907, EC 1.1.1.363). Catalysed by glucose-6-phosphate 1-dehydrogenase: 113271695, 113276556, 113278784, 113281005, 113281557, 113302640, 113304626, 113358055.
2. D-Glucono-1,5-lactone 6-phosphate => 6-Phospho-D-gluconate. D-Glucono-1,5-lactone 6-phosphate + H2O <=> 6-Phospho-D-gluconate (R02035, EC 3.1.1.31). Catalysed by 6-phosphogluconolactonase: 113271757, 113280906, 113280919, 113348275, 113349083.
3. 6-Phospho-D-gluconate => D-Ribulose 5-phosphate. 6-Phospho-D-gluconate + NADP+ <=> D-Ribulose 5-phosphate + CO2 + NADPH + H+ (R01528, EC 1.1.1.44). Catalysed by 6-phosphogluconate dehydrogenase: 113275707, 113281904, 113294600, 113328170. Alternatively: 6-Phospho-D-gluconate + NAD+ <=> D-Ribulose 5-phosphate + CO2 + NADH + H+ (R10221, EC 1.1.1.343). Catalysed by 6-phosphogluconate dehydrogenase: 113275707, 113281904, 113294600, 113328170.
4. D-Ribulose 5-phosphate <=> D-Xylulose 5-phosphate. Reaction R01529 (113276590, 113281495, 113300388, 113318794, 113359657), as in step 13 of reaction sequence 1.
5. From the product of step 3: D-Ribulose 5-phosphate <=> D-Ribose 5-phosphate. Reaction R01056 (113296478, 113299021, 113318036, 113318968, 113326586, 113331456, 113339826, 113350557, 113351206, 113353465, 113354115, 113358424), as in step 12 of reaction sequence 1.
6. D-Ribose 5-phosphate + D-Xylulose 5-phosphate <=> Sedoheptulose 7-phosphate + D-Glyceraldehyde 3-phosphate. Reaction R01641 (113275213, 113304940, 113311944), as in step 11 of reaction sequence 1.
7. Sedoheptulose 7-phosphate + D-Glyceraldehyde 3-phosphate <=> D-Erythrose 4-phosphate + D-Fructose 6-phosphate. Reaction R08575 (113271400, 113281331, 113284313, 113355491), as in step 9 of reaction sequence 1.
8. D-Erythrose 4-phosphate + D-Xylulose 5-phosphate <=> D-Fructose 6-phosphate + D-Glyceraldehyde 3-phosphate. Reaction R01067 (113275213, 113304940, 113311944), as in step 7 of reaction sequence 1.
9. D-Fructose 6-phosphate <=> alpha-D-Glucose 6-phosphate. alpha-D-Glucose 6-phosphate <=> D-Fructose 6-phosphate (R13199, EC 5.3.1.9). Catalysed by glucose-6-phosphate isomerase: 113283590, 113289242, 113294277, 113356781.
10. alpha-D-Glucose 6-phosphate <=> beta-D-Glucose 6-phosphate (R02739, EC 5.3.1.9). Catalysed by glucose-6-phosphate isomerase: 113283590, 113289242, 113294277, 113356781.

Reaction sequence 4:
1. alpha-D-Glucose => alpha-D-Glucose 6-phosphate. ATP + alpha-D-Glucose <=> ADP + alpha-D-Glucose 6-phosphate (R01786, EC 2.7.1.1). Catalysed by hexokinase: 113292582, 113292618, 113294240, 113296344, 113300536, 113300650, 113311489, 113311495, 113313409, 113314971, 113315094, 113317926, 113320105, 113320442, 113320791, 113323508, 113330345, 113330669, 113332766, 113348122, 113349248, 113353130, 113357138, 113361573.
2. alpha-D-Glucose 6-phosphate <=> D-Fructose 6-phosphate. Reaction R13199 (113283590, 113289242, 113294277, 113356781), as in step 9 of reaction sequence 3.
3. D-Fructose 6-phosphate => D-Fructose 1,6-bisphosphate. ATP + D-Fructose 6-phosphate <=> ADP + D-Fructose 1,6-bisphosphate (R00756, EC 2.7.1.11). Catalysed by 6-phosphofructokinase 1: 113275949, 113277430, 113281634, 113296054, 113298009, 113317098, 113319627, 113348075, 113349294.
4. D-Fructose 1,6-bisphosphate <=> Glycerone phosphate + D-Glyceraldehyde 3-phosphate. Reaction R01068 (113309123, 113321482, 113321923, 113322499, 113337564, 113348425, 113348940, 113349801, 113357679), as in step 5 of reaction sequence 1.
5. Glycerone phosphate <=> D-Glyceraldehyde 3-phosphate. Reaction R01015 (113288868, 113290301, 113312211, 113315762, 113322391), as in step 4 of reaction sequence 1.
6. D-Glyceraldehyde 3-phosphate <=> 3-Phospho-D-glyceroyl phosphate. Reaction R01061 (113276531, 113281052, 113287315, 113295260, 113298191, 113302631), as in step 3 of reaction sequence 1. Alternatively: Reaction R01063 (113271433, 113281293, 113289632, 113298929), as in step 3 of reaction sequence 1.
7. 3-Phospho-D-glyceroyl phosphate <=> 3-Phospho-D-glycerate. Reaction R01512 (113277550, 113279948, 113290047, 113298652, 113306215, 113307786, 113312405, 113313474, 113323295, 113331765, 113337816, 113343431, 113343512, 113343551), as in step 2 of reaction sequence 1.
8. 3-Phospho-D-glycerate <=> 2-Phospho-D-glycerate. 2-Phospho-D-glycerate <=> 3-Phospho-D-glycerate (R01518, EC 5.4.2.11, 5.4.2.12). Catalysed by 2,3-bisphosphoglycerate-dependent phosphoglycerate mutase: 113286889, 113325889; 2,3-bisphosphoglycerate-independent phosphoglycerate mutase: 113308696, 113322372; 2,3-bisphosphoglycerate-dependent phosphoglycerate mutase: 113289458, 113296597, 113308464, 113313513, 113314039, 113320138, 113320339, 113323051, 113323596.
9. 2-Phospho-D-glycerate <=> Phosphoenolpyruvate. 2-Phospho-D-glycerate <=> Phosphoenolpyruvate + H2O (R00658, EC 4.2.1.11). Catalysed by enolase 1/2/3: 113275119, 113284259, 113295199, 113298373, 113298480, 113301902, 113303002, 113304751, 113307911, 113321380.
10. Phosphoenolpyruvate => Pyruvate. ATP + Pyruvate <=> ADP + Phosphoenolpyruvate (R00200, EC 2.7.1.40). Catalysed by pyruvate kinase: 113285450, 113287281, 113288461, 113294926, 113297359, 113298763, 113299652, 113302068, 113303490, 113310790, 113313555, 113313747, 113321581, 113322419, 113323885, 113342410, 113347198.

Reaction sequence 5:
1. Phosphoenolpyruvate => Oxaloacetate. Orthophosphate + Oxaloacetate <=> H2O + Phosphoenolpyruvate + CO2 (R00345, EC 4.1.1.31). Catalysed by phosphoenolpyruvate carboxylase: 113275659, 113277292, 113297019, 113302232, 113344429, 113354474.
2. Oxaloacetate <=> L-Aspartate. L-Aspartate + 2-Oxoglutarate <=> Oxaloacetate + L-Glutamate (R00355, EC 2.6.1.1). Catalysed by aspartate aminotransferase, cytoplasmic: 113303925, 113338059, 113348271, 113349091; aspartate aminotransferase, mitochondrial: 113297005, 113302191.
3. L-Aspartate <=> Oxaloacetate. Reaction R00355 (113303925, 113338059, 113348271, 113349091, 113297005, 113302191), as in step 2 of reaction sequence 5.
4. Oxaloacetate <=> (S)-Malate. (S)-Malate + NAD+ <=> Oxaloacetate + NADH + H+ (R00342, EC 1.1.1.37). Catalysed by malate dehydrogenase: 113297221, 113302441, 113313205, 113317978, 113322485, 113349930; malate dehydrogenase: 113297073, 113302262, 113317930, 113331979, 113334105, 113347368, 113347395.
5. (S)-Malate <=> Pyruvate. (S)-Malate + NAD+ <=> Pyruvate + CO2 + NADH + H+ (R00214, EC 1.1.1.39). Catalysed by malate dehydrogenase (decarboxylating): 113274902, 113304446, 113322204, 113326677, 113332529, 113332530, 113345817.
6. Pyruvate <=> L-Alanine. L-Alanine + 2-Oxoglutarate <=> Pyruvate + L-Glutamate (R00258, EC 2.6.1.2). Catalysed by alanine transaminase: 113328156, 113328287, 113337177; glutamate--glyoxylate aminotransferase: 113287399, 113288598, 113318436.
7. L-Alanine <=> Pyruvate. Reaction R00258 (113328156, 113328287, 113337177, 113287399, 113288598, 113318436), as in step 6 of reaction sequence 5.
8. Pyruvate => Phosphoenolpyruvate. ATP + Pyruvate + Orthophosphate <=> AMP + Phosphoenolpyruvate + Diphosphate (R00206, EC 2.7.9.1). Catalysed by pyruvate, orthophosphate dikinase: 113336741, 113357328.

Reaction sequence 6:
1. Oxaloacetate + Acetyl-CoA <=> Citrate. Citrate + CoA <=> Acetyl-CoA + H2O + Oxaloacetate (R00351, EC 2.3.3.1). Catalysed by citrate synthase: 113309208, 113321492, 113346436, 113356378.
2. Citrate => Isocitrate. Citrate <=> cis-Aconitate + H2O (R01325, EC 4.2.1.3). Catalysed by aconitate hydratase: 113287928, 113289016, 113291462, 113304963, 113318393, 113348578. Then: Isocitrate <=> cis-Aconitate + H2O (R01900, EC 4.2.1.3). Catalysed by aconitate hydratase: 113287928, 113289016, 113291462, 113304963, 113318393, 113348578. Alternatively: Citrate <=> Isocitrate (R01324, EC 4.2.1.3). Catalysed by aconitate hydratase: 113287928, 113289016, 113291462, 113304963, 113318393, 113348578.
3. Isocitrate => 2-Oxoglutarate. Isocitrate + NADP+ <=> Oxalosuccinate + NADPH + H+ (R01899, EC 1.1.1.42). Catalysed by isocitrate dehydrogenase: 113289856, 113300069, 113309939, 113318220. Then: Oxalosuccinate <=> 2-Oxoglutarate + CO2 (R00268, EC 1.1.1.42). Catalysed by isocitrate dehydrogenase: 113289856, 113300069, 113309939, 113318220. Alternatively: Isocitrate + NADP+ <=> 2-Oxoglutarate + CO2 + NADPH + H+ (R00267, EC 1.1.1.42). Catalysed by isocitrate dehydrogenase: 113289856, 113300069, 113309939, 113318220. Alternatively: Isocitrate + NAD+ <=> 2-Oxoglutarate + CO2 + NADH + H+ (R00709, EC 1.1.1.41). Catalysed by isocitrate dehydrogenase (NAD+): 113289580, 113298350, 113309715, 113321846, 113336906, 113346798, 113356994.

Reaction sequence 7:
1. Acetyl-CoA + Oxaloacetate <=> Citrate. Reaction R00351 (113309208, 113321492, 113346436, 113356378), as in step 1 of reaction sequence 6.
2. Citrate => cis-Aconitate. Reaction R01325 (113287928, 113289016, 113291462, 113304963, 113318393, 113348578), as in step 2 of reaction sequence 6.
3. cis-Aconitate => Isocitrate. Reaction R01900 (113287928, 113289016, 113291462, 113304963, 113318393, 113348578), as in step 2 of reaction sequence 6.
4. Isocitrate => Glyoxylate. Isocitrate <=> Succinate + Glyoxylate (R00479, EC 4.1.3.1). Catalysed by isocitrate/methylisocitrate lyase: 113285749, 113333522.
5. Acetyl-CoA + Glyoxylate <=> (S)-Malate. (S)-Malate + CoA <=> Acetyl-CoA + H2O + Glyoxylate (R00472, EC 2.3.3.9). Catalysed by malate synthase: 113276535, 113281538.
6. (S)-Malate <=> Oxaloacetate. Reaction R00342 (113297221, 113302441, 113313205, 113317978, 113322485, 113349930, 113297073, 113302262, 113317930, 113331979, 113334105, 113347368, 113347395), as in step 4 of reaction sequence 5.

Reaction sequence 8:
1. Phosphoenolpyruvate => Oxaloacetate. Reaction R00345 (113275659, 113277292, 113297019, 113302232, 113344429, 113354474), as in step 1 of reaction sequence 5.
2. Oxaloacetate <=> (S)-Malate. (S)-Malate + NADP+ <=> Oxaloacetate + NADPH + H+ (R00343, EC 1.1.1.82). Catalysed by malate dehydrogenase (NADP+): 113298704, 113313201.
3. (S)-Malate <=> Pyruvate + CO2. (S)-Malate + NADP+ <=> Pyruvate + CO2 + NADPH + H+ (R00216, EC 1.1.1.40). Catalysed by malate dehydrogenase (oxaloacetate-decarboxylating)(NADP+): 113317875, 113341650, 113348167, 113349200.
4. Pyruvate => Phosphoenolpyruvate. Reaction R00206 (113336741, 113357328), as in step 8 of reaction sequence 5.

Reaction sequence 9:
1. Glycine + Lipoylprotein <=> [Protein]-S8-aminomethyldihydrolipoyllysine + CO2 (R03425, EC 1.4.4.2). Catalysed by glycine cleavage system P protein (glycine dehydrogenase): 113347879, 113349499.
2. [Protein]-S8-aminomethyldihydrolipoyllysine + Tetrahydrofolate <=> Dihydrolipoylprotein + 5,10-Methylenetetrahydrofolate + Ammonia (R04125, EC 2.1.2.10). Catalysed by glycine cleavage system T protein (aminomethyltransferase): 113287980, 113303865.
3. Dihydrolipoylprotein => Lipoylprotein. Dihydrolipoylprotein + NAD+ <=> Lipoylprotein + NADH + H+ (R03815, EC 1.8.1.4). Catalysed by dihydrolipoyl dehydrogenase: 113333129, 113334818, 113347002, 113358155.
4. From the substrate of step 2: Glycine + Tetrahydrofolate => Ammonia + 5,10-Methylenetetrahydrofolate. Reaction R01221 (113347879, 113349499, 113333129, 113334818, 113347002, 113358155, 113287980, 113303865, 113279389, 113288335, 113290122, 113312771, 113322311, 113345808), as in step 10 of reaction sequence 2.

Reaction sequence 10:
1. 3-Phospho-D-glycerate => 3-Phosphonooxypyruvate. 3-Phospho-D-glycerate + NAD+ <=> 3-Phosphonooxypyruvate + NADH + H+ (R01513, EC 1.1.1.95). Catalysed by D-3-phosphoglycerate dehydrogenase / 2-oxoglutarate reductase: 113297739, 113301320, 113346715, 113356879.
2. 3-Phosphonooxypyruvate => O-Phospho-L-serine. O-Phospho-L-serine + 2-Oxoglutarate <=> 3-Phosphonooxypyruvate + L-Glutamate (R04173, EC 2.6.1.52). Catalysed by phosphoserine aminotransferase: 113298868, 113313445.
3. O-Phospho-L-serine => L-Serine. O-Phospho-L-serine + H2O <=> L-Serine + Orthophosphate (R00582, EC 3.1.3.3). Catalysed by phosphoserine phosphatase: 113271719, 113280986.

Reaction sequence 11:
1. L-Serine => O-Acetyl-L-serine. L-Serine + Acetyl-CoA <=> O-Acetyl-L-serine + CoA (R00586, EC 2.3.1.30). Catalysed by serine O-acetyltransferase: 113288149, 113289586, 113295089, 113295522, 113298451, 113299373, 113302297, 113317058, 113318940, 113319603, 113358631.
2. O-Acetyl-L-serine + Hydrogen sulfide => L-Cysteine. O-Acetyl-L-serine + Hydrogen sulfide <=> L-Cysteine + Acetate (R00897, EC 2.5.1.47). Catalysed by cysteine synthase: 113284643, 113284644, 113317063, 113317979, 113317991, 113318009, 113318027, 113318056, 113333015, 113347126; L-3-cyanoalanine synthase/ cysteine synthase: 113274742.

Reaction sequence 12:
1. Acetyl-CoA + Oxaloacetate <=> Citrate. Reaction R00351 (113309208, 113321492, 113346436, 113356378), as in step 1 of reaction sequence 6.
2. Citrate => Isocitrate. Reaction R01325 (113287928, 113289016, 113291462, 113304963, 113318393, 113348578), as in step 2 of reaction sequence 6. Then: Reaction R01900 (113287928, 113289016, 113291462, 113304963, 113318393, 113348578), as in step 2 of reaction sequence 6. Alternatively: Reaction R01324 (113287928, 113289016, 113291462, 113304963, 113318393, 113348578), as in step 2 of reaction sequence 6.
3. Isocitrate => 2-Oxoglutarate. Reaction R01899 (113289856, 113300069, 113309939, 113318220), as in step 3 of reaction sequence 6. Then: Reaction R00268 (113289856, 113300069, 113309939, 113318220), as in step 3 of reaction sequence 6. Alternatively: Reaction R00267 (113289856, 113300069, 113309939, 113318220), as in step 3 of reaction sequence 6. Alternatively: Reaction R00709 (113289580, 113298350, 113309715, 113321846, 113336906, 113346798, 113356994), as in step 3 of reaction sequence 6.
4. 2-Oxoglutarate + Enzyme N6-(lipoyl)lysine => [Dihydrolipoyllysine-residue succinyltransferase] S-succinyldihydrolipoyllysine. 2-Oxoglutarate + Thiamin diphosphate <=> 3-Carboxy-1-hydroxypropyl-ThPP + CO2 (R00621, EC 1.2.4.2). Catalysed by 2-oxoglutarate dehydrogenase E1 component: 113310801, 113313167, 113322874, 113343563. Then: 3-Carboxy-1-hydroxypropyl-ThPP + Enzyme N6-(lipoyl)lysine <=> [Dihydrolipoyllysine-residue succinyltransferase] S-succinyldihydrolipoyllysine + Thiamin diphosphate (R03316, EC 1.2.4.2). Catalysed by 2-oxoglutarate dehydrogenase E1 component: 113310801, 113313167, 113322874, 113343563. Alternatively: 2-Oxoglutarate + Enzyme N6-(lipoyl)lysine <=> [Dihydrolipoyllysine-residue succinyltransferase] S-succinyldihydrolipoyllysine + CO2 (R01700, EC 1.2.4.2). Catalysed by 2-oxoglutarate dehydrogenase E1 component: 113310801, 113313167, 113322874, 113343563.
5. [Dihydrolipoyllysine-residue succinyltransferase] S-succinyldihydrolipoyllysine => Succinyl-CoA + Enzyme N6-(dihydrolipoyl)lysine. Succinyl-CoA + Enzyme N6-(dihydrolipoyl)lysine <=> CoA + [Dihydrolipoyllysine-residue succinyltransferase] S-succinyldihydrolipoyllysine (R02570, EC 2.3.1.61). Catalysed by 2-oxoglutarate dehydrogenase E2 component (dihydrolipoamide succinyltransferase): 113287983, 113303802, 113333314, 113347365.
6. Enzyme N6-(dihydrolipoyl)lysine => Enzyme N6-(lipoyl)lysine. Enzyme N6-(dihydrolipoyl)lysine + NAD+ <=> Enzyme N6-(lipoyl)lysine + NADH + H+ (R07618, EC 1.8.1.4). Catalysed by dihydrolipoyl dehydrogenase: 113333129, 113334818, 113347002, 113358155.
7. Succinyl-CoA <=> Succinate. GTP + Succinate + CoA <=> GDP + Orthophosphate + Succinyl-CoA (R00432, EC 6.2.1.4). Catalysed by succinyl-CoA synthetase alpha subunit: 113299574, 113303401; succinyl-CoA synthetase beta subunit: 113318419, 113349865. Alternatively: ITP + Succinate + CoA <=> IDP + Orthophosphate + Succinyl-CoA (R00727, EC 6.2.1.4). Catalysed by succinyl-CoA synthetase alpha subunit: 113299574, 113303401; succinyl-CoA synthetase beta subunit: 113318419, 113349865.
8. Succinate <=> Fumarate. Quinone + Succinate <=> Hydroquinone + Fumarate (R02164, EC 1.3.5.1). Catalysed by succinate dehydrogenase (ubiquinone) flavoprotein subunit: 113289231, 113289232, 113293787, 113293805; succinate dehydrogenase (ubiquinone) iron-sulfur subunit: 113276107, 113290431, 113327576, 113335886.
9. Fumarate <=> (S)-Malate. (S)-Malate <=> Fumarate + H2O (R01082, EC 4.2.1.2). Catalysed by fumarate hydratase, class II: 113333675, 113342235.
10. (S)-Malate <=> Oxaloacetate. Reaction R00342 (113297221, 113302441, 113313205, 113317978, 113322485, 113349930, 113297073, 113302262, 113317930, 113331979, 113334105, 113347368, 113347395), as in step 4 of reaction sequence 5.

Reaction sequence 13 (genes listed for only part of it):
1. Propanoyl-CoA => Propenoyl-CoA. Propanoyl-CoA + Oxygen <=> Propenoyl-CoA + Hydrogen peroxide (R12356, EC 1.3.3.6). Catalysed by acyl-CoA oxidase: 113287524, 113297194, 113302480, 113307828, 113313236, 113322788, 113331944, 113347505.
2. Propenoyl-CoA => 3-Hydroxypropionyl-CoA. Reaction R03045. No gene is listed for this step.
3. 3-Hydroxypropionyl-CoA => 3-Hydroxypropanoate. 3-Hydroxypropanoate + CoA <=> 3-Hydroxypropionyl-CoA + H2O (R03158, EC 3.1.2.4). Catalysed by 3-hydroxyisobutyryl-CoA hydrolase: 113273357, 113282675, 113287355, 113292758, 113297369, 113299750, 113302446, 113303586, 113318381, 113330170, 113338053, 113339025, 113348262, 113348317, 113353906, 113355946.
4. 3-Hydroxypropanoate => 3-Oxopropanoate. 3-Hydroxypropanoate + NAD+ <=> 3-Oxopropanoate + NADH + H+ (R01608, EC 1.1.1.59). Catalysed by 3-hydroxyisobutyrate/3-hydroxypropionate dehydrogenase: 113278796, 113290220.
5. 3-Oxopropanoate => Acetyl-CoA. 3-Oxopropanoate + CoA + NAD+ <=> Acetyl-CoA + CO2 + NADH + H+ (R00705, EC 1.2.1.18, 1.2.1.27). Catalysed by malonate-semialdehyde dehydrogenase (acetylating) / methylmalonate-semialdehyde dehydrogenase: 113349691, 113360054. Alternatively: 3-Oxopropanoate + CoA + NADP+ <=> Acetyl-CoA + CO2 + NADPH + H+ (R00706, EC 1.2.1.18). Catalysed by malonate-semialdehyde dehydrogenase (acetylating) / methylmalonate-semialdehyde dehydrogenase: 113349691, 113360054.

Further reactions:
* Acetyl-CoA => Malonyl-CoA. ATP + Acetyl-CoA + HCO3- <=> ADP + Orthophosphate + Malonyl-CoA (R00742, EC 6.4.1.2). Catalysed by acetyl-CoA carboxylase, biotin carboxylase subunit: 113279632, 113290096; acetyl-CoA carboxylase carboxyl transferase subunit alpha: 113274920, 113304463, 113310143, 113321007; acetyl-CoA carboxylase carboxyl transferase subunit beta: accD (26895710); acetyl-CoA carboxylase biotin carboxyl carrier protein: 113275831, 113281786.
* Succinate semialdehyde <=> 4-Hydroxybutanoic acid. 4-Hydroxybutanoic acid + NADP+ <=> Succinate semialdehyde + H+ + NADPH (R09281, EC 1.1.1.-). Catalysed by glyoxylate/succinic semialdehyde reductase: 113295541, 113315169, 113334869, 113358223.
* Acetoacetyl-CoA <=> Acetyl-CoA. 2 Acetyl-CoA <=> CoA + Acetoacetyl-CoA (R00238, EC 2.3.1.9). Catalysed by acetyl-CoA C-acetyltransferase: 113288169, 113297800, 113301412, 113302006.
* Acetate => Acetyl-CoA. ATP + Acetate + CoA <=> AMP + Diphosphate + Acetyl-CoA (R00235, EC 6.2.1.1). Catalysed by acetyl-CoA synthetase: 113271453, 113281273; acetate/butyrate---CoA ligase: 113333087, 113346882.
* Formate + Tetrahydrofolate => 10-Formyltetrahydrofolate. Tetrahydrofolate + Formate + ATP <=> ADP + Orthophosphate + 10-Formyltetrahydrofolate (R00943, EC 6.3.4.3). Catalysed by formate--tetrahydrofolate ligase: 113309635, 113320451.
* 10-Formyltetrahydrofolate => 5,10-Methenyltetrahydrofolate. 5,10-Methenyltetrahydrofolate + H2O <=> 10-Formyltetrahydrofolate + H+ (R01655, EC 3.5.4.9). Catalysed by methylenetetrahydrofolate dehydrogenase (NADP+) / methenyltetrahydrofolate cyclohydrolase: 113290658, 113307864, 113318127, 113350244, 113350245.
* 5,10-Methenyltetrahydrofolate => 5,10-Methylenetetrahydrofolate. 5,10-Methylenetetrahydrofolate + NADP+ <=> 5,10-Methenyltetrahydrofolate + NADPH (R01220, EC 1.5.1.5). Catalysed by methylenetetrahydrofolate dehydrogenase (NADP+) / methenyltetrahydrofolate cyclohydrolase: 113290658, 113307864, 113318127, 113350244, 113350245.
* 5,10-Methylenetetrahydrofolate => 5-Methyltetrahydrofolate. 5-Methyltetrahydrofolate + NAD+ <=> 5,10-Methylenetetrahydrofolate + NADH + H+ (R07168, EC 1.5.1.54). Catalysed by methylenetetrahydrofolate reductase (NADH): 113310592, 113322368.
* Oxaloacetate => Phosphoenolpyruvate. ATP + Oxaloacetate <=> ADP + Phosphoenolpyruvate + CO2 (R00341, EC 4.1.1.49). Catalysed by phosphoenolpyruvate carboxykinase (ATP): 113276335, 113312309, 113324328, 113333274, 113347413, 113347824, 113350563.
* D-Ribose 5-phosphate <=> 5-Phospho-alpha-D-ribose 1-diphosphate. ATP + D-Ribose 5-phosphate <=> AMP + 5-Phospho-alpha-D-ribose 1-diphosphate (R01049, EC 2.7.6.1). Catalysed by ribose-phosphate pyrophosphokinase: 113313416, 113319101, 113321441, 113322171, 113329996.
* 2-Oxoglutarate <=> L-Glutamate. L-Glutamate + NADP+ + H2O <=> 2-Oxoglutarate + Ammonia + NADPH + H+ (R00248, EC 1.4.1.3). Catalysed by glutamate dehydrogenase (NAD(P)+): 113297285, 113302589, 113309825, 113321520, 113321834, 113329548.
* Pyruvate => Acetyl-CoA. Pyruvate + CoA + NAD+ <=> Acetyl-CoA + CO2 + NADH + H+ (R00209, EC 1.2.1.104). Catalysed by pyruvate dehydrogenase E1 component subunit alpha: 113276347, 113283144, 113289096, 113292177, 113296906, 113343687; pyruvate dehydrogenase E1 component subunit beta: 113271555, 113281126, 113281399, 113284368, 113287340, 113295441, 113324436, 113362816; dihydrolipoyl dehydrogenase: 113333129, 113334818, 113347002, 113358155; pyruvate dehydrogenase E2 component (dihydrolipoyllysine-residue acetyltransferase): 113284373, 113288368, 113294793, 113298402, 113298760, 113306772, 113309804, 113317963, 113356142, 113358454.
* Butanoyl-CoA => Crotonoyl-CoA. Butanoyl-CoA + FAD <=> FADH2 + Crotonoyl-CoA (R01175, EC 1.3.3.6). Catalysed by acyl-CoA oxidase: 113287524, 113297194, 113302480, 113307828, 113313236, 113322788, 113331944, 113347505.
* (S)-3-Hydroxybutanoyl-CoA <=> Acetoacetyl-CoA. (S)-3-Hydroxybutanoyl-CoA + NADP+ <=> Acetoacetyl-CoA + NADPH + H+ (R01976, EC 1.1.1.157). Catalysed by 3-hydroxybutyryl-CoA dehydrogenase: 113287595.
* D-Glyceraldehyde 3-phosphate => 3-Phospho-D-glycerate. D-Glyceraldehyde 3-phosphate + NADP+ + H2O <=> 3-Phospho-D-glycerate + NADPH + H+ (R01058, EC 1.2.1.9). Catalysed by glyceraldehyde-3-phosphate dehydrogenase (NADP+): 113284270, 113355455.
* 2-Oxoglutarate => Succinyl-CoA. 2-Oxoglutarate + CoA + NAD+ <=> Succinyl-CoA + CO2 + NADH + H+ (R08549, EC 1.2.1.105). Catalysed by 2-oxoglutarate dehydrogenase E1 component: 113310801, 113313167, 113322874, 113343563; dihydrolipoyl dehydrogenase: 113333129, 113334818, 113347002, 113358155; 2-oxoglutarate dehydrogenase E2 component (dihydrolipoamide succinyltransferase): 113287983, 113303802, 113333314, 113347365.
* alpha-D-Glucose 6-phosphate <=> beta-D-Fructose 6-phosphate (R02740, EC 5.3.1.9). Catalysed by glucose-6-phosphate isomerase: 113283590, 113289242, 113294277, 113356781.
* L-Serine => Ammonia + Pyruvate. L-Serine <=> Pyruvate + Ammonia (R00220, EC 4.3.1.19). Catalysed by threonine dehydratase: 113298749, 113309864, 113310303, 113338803.
* Formate => CO2. Formate + NAD+ <=> H+ + CO2 + NADH (R00519, EC 1.17.1.9). Catalysed by formate dehydrogenase: 113358714.
* D-Gluconic acid => 6-Phospho-D-gluconate. ATP + D-Gluconic acid <=> ADP + 6-Phospho-D-gluconate (R01737, EC 2.7.1.12). Catalysed by gluconokinase: 113275654, 113322598, 113345929.
* Formaldehyde => Formate. S-Formylglutathione + H2O <=> Formate + Glutathione (R00527, EC 3.1.2.12). Catalysed by S-formylglutathione hydrolase: 113313141, 113322912.
* Formaldehyde => Formate. S-(Hydroxymethyl)glutathione + NAD+ <=> S-Formylglutathione + NADH + H+ (R06983, EC 1.1.1.284). Catalysed by S-(hydroxymethyl)glutathione dehydrogenase / alcohol dehydrogenase: 113278682, 113285357, 113286744, 113286745, 113286746, 113290229, 113311956, 113311965, 113318175, 113349863.
* Formamide => Formate + Ammonia. Formamide + H2O <=> Formate + Ammonia (R00524, EC 3.5.1.49). Catalysed by formamidase: 113288582.

Name of this pathway: Carbon metabolism - Papaver somniferum (opium poppy)
KEGG pathway psom01200
Class: Pathway map

Carbon metabolism is the most basic aspect of life. This map presents an overall view of central carbon metabolism, where the number of carbons is shown for each compound denoted by a circle, excluding a cofactor (CoA, CoM, THF, or THMPT) that is replaced by an asterisk. The map contains carbon utilization pathways of glycolysis (map00010), pentose phosphate pathway (map00030), and citrate cycle (map00020), and six known carbon fixation pathways (map00710 and map00720) as well as some pathways of methane metabolism (map00680). The six carbon fixation pathways are: (1) reductive pentose phosphate cycle (Calvin cycle) in plants and cyanobacteria that perform oxygenic photosynthesis, (2) reductive citrate cycle in photosynthetic green sulfur bacteria and some chemolithoautotrophs, (3) 3-hydroxypropionate bi-cycle in photosynthetic green nonsulfur bacteria, two variants of 4-hydroxybutyrate pathways in Crenarchaeota called (4) hydroxypropionate-hydroxybutyrate cycle and (5) dicarboxylate-hydroxybutyrate cycle, and (6) reductive acetyl-CoA pathway in methanogenic bacteria.

Modules complete in this genome:
* Serine biosynthesis, glycerate-3P => serine (M00020)
* Cysteine biosynthesis, serine => cysteine (M00021)
* Citrate cycle, first carbon oxidation, oxaloacetate => 2-oxoglutarate (M00010)
* Glyoxylate cycle (M00012)
* Glycolysis, core module involving three-carbon compounds (M00002)
* Pentose phosphate pathway (Pentose phosphate cycle) (M00004)
* PRPP biosynthesis, ribose-5P => PRPP (M00005)
* Pentose phosphate pathway, oxidative phase, glucose-6P => ribulose-5P (M00006)
* Glycolysis (Embden-Meyerhof pathway), glucose => pyruvate (M00001)
* Pentose phosphate pathway, non-oxidative phase, fructose-6P => ribose-5P (M00007)
* C4-dicarboxylic acid cycle, phosphoenolpyruvate carboxykinase type (M00170)
* C4-dicarboxylic acid cycle, NAD - malic enzyme type (M00171)
* C4-dicarboxylic acid cycle, NADP - malic enzyme type (M00172)
* Glycine cleavage system (M00621)
* Photorespiration (M00532)
* CAM (Crassulacean acid metabolism), dark (M00168)
* Pyruvate oxidation, pyruvate => acetyl-CoA (M00307)
* Reductive pentose phosphate cycle (Calvin cycle) (M00165)
* CAM (Crassulacean acid metabolism), light (M00169)
